beta-Alanine metabolism in Mycobacterium tuberculosis H37Rv
Subsystem of 83332.12 (emmamglass/ProbioticsAndWomensHealth), a genome-scale metabolic model of Mycobacterium tuberculosis H37Rv. It holds 8 reactions and 54 genes.
The model file names no subsystems; reactions are grouped by the subsystem or pathway that their identifiers have in BiGG, VMH, KEGG or MetaCyc, so a group may be only a fragment of its pathway.
Identifiers like mtu:Rv0147 are KEGG genes, often of other species, which seem to stand in for this genome's matching genes.

- L-Aspartate + H+ => beta-Alanine + CO2 in the cytosol. L-Aspartate 1-Carboxy-Lyase (Beta-Alanine-Forming) (EC 4.1.1.11, 4.1.1.15), encoded by mtu:Rv3601c or mtu:Rv3432c.
- 3-Aminopropanal + H2O + NAD <=> NADH + 2 H+ + beta-Alanine in the cytosol. 3-aminopropanal:NAD+ oxidoreductase (EC 1.2.1.-, 1.2.1.19, 1.2.1.3), encoded by mtu:Rv0223c or mtu:Rv0147 or mtu:Rv0768 or parb:CJU94_32300 or mtu:Rv3293.
- 2-Oxoglutarate + beta-Alanine <=> L-Glutamate + 3-Oxopropanoate in the cytosol. 3-Aminopropanoate:2-oxoglutarate aminotransferase (EC 2.6.1.19, 2.6.1.55), encoded by mtu:Rv2589.
- NAD + CoA + 3-Oxopropanoate <=> NADH + CO2 + Acetyl-CoA in the cytosol. 3-Oxopropanoate:NAD+ oxidoreductase (decarboxylating, (EC 1.2.1.18, 1.2.1.27), encoded by mtu:Rv0753c.
- NADP + CoA + 3-Oxopropanoate <=> NADPH + CO2 + Acetyl-CoA in the cytosol. 3-Oxopropanoate:NADP+ oxidoreductase (decarboxylating, (EC 1.2.1.18), encoded by mtu:Rv0753c.
- ATP + beta-Alanine + Pantoate => PPi + AMP + 2 H+ + PAN in the cytosol. Pantoate:Beta-Alanine Ligase (Amp-Forming) (EC 6.3.2.1), encoded by mtu:Rv3602c.
- 3-Hydroxypropanoyl-CoA <=> H2O + Acrylyl-CoA in the cytosol. 3-Hydroxypropionyl-CoA hydro-lyase (EC 4.2.1.116, 4.2.1.17), encoded by mtb:TBMG_00930 or mtu:Rv1935c or mtu:Rv0905 or mtu:Rv1142c or mtg:MRGA327_20825 or mtu:Rv0673 or mte:CCDC5079_3257 or mtu:Rv0222 or mtu:Rv0675 or mtu:Rv0632c or mtu:Rv2486 or mtu:Rv1141c or mtu:Rv1070c or mtu:Rv1071c or mtu:Rv0456c or mtu:Rv2831 or stri:C7M71_000520 or mtu:Rv0971c or mtu:Rv0860 or mtu:Rv2679 or mtu:Rv3550 or mtu:Rv3774 or mra:MRA_3414 or mte:CCDC5079_1368 or dex:HWD60_13890.
- Acrylyl-CoA + FADH2 => FAD + Propionyl-CoA in the cytosol. Propanoyl-Coa:(Acceptor) 2,3-Oxidoreductase (EC 1.3.99.3), encoded by psey:GU243_03785 or rpa:RPA1709 or mtc:MT0163 or rpa:RPA1708 or rpt:Rpal_1908 or bgq:X265_30600 or mtu:Rv0231 or mtn:ERDMAN_0153 or eke:EK0264_09235 or mtuc:J113_21320 or rpa:RPA1710 or mfj:MFLOJ_36550 or mtu:Rv3140 or mtu:Rv0975c or psee:FRP1_20730 or mtc:MT1719 or rca:Rcas_1889 or rha:RHA1_ro10306 or fre:Franean1_4497.